output_orthofinder_from_CFT073 (PaulineGHG/aucomana): thiazole component of thiamine diphosphate biosynthesis II
Organism: an organism or community that the file does not name
3 reactions and 3 genes.

1. 1-deoxy-D-xylulose 5-phosphate synthase
   H+ + pyruvate + D-glyceraldehyde 3-phosphate -> 1-deoxy-D-xylulose 5-phosphate + CO2  (cytosol)
   Genes: UTI89_C0443

2. Adenylyltransferase thiF
   a [ThiS sulfur-carrier protein] + ATP + H+ -> a carboxy-adenylated-[ThiS sulfur-carrier protein] + diphosphate  (cytosol)
   Genes: UTI89_C3827

3. Cysteine desulfurase
   L-cysteine + an [L-cysteine desulfurase]-L-cysteine -> L-alanine + an [L-cysteine desulfurase]-S-sulfanyl-L-cysteine  (cytosol)
   Genes: UTI89_C2852

Genes: UTI89_C0443, UTI89_C3827, UTI89_C2852